One subsystem of KBase model GCF_000832305.1, a genome-scale metabolic model of Cupriavidus basilensis: 18 reactions and 37 genes.
The model file names no subsystems; reactions are grouped by the subsystem or pathway that their identifiers have in BiGG, VMH, KEGG or MetaCyc, so a group may be only a fragment of its pathway.

reaction | equation | compartment | EC | gene rule | PMID
(S)-1-pyrroline-5-carboxylate:NAD+ oxidoreductase | 2 H2O + NAD + 1-Pyrroline-5-carboxylate ⇌ NADH + L-Glutamate + H+ | cytosol | 1.5.1.12 | RR42_RS20125 | -
L-glutamine:D-fructose-6-phosphate isomerase (deaminating) | L-Glutamine + D-fructose-6-phosphate ⇌ L-Glutamate + D-Glucosamine phosphate | cytosol | 2.6.1.16 | RR42_RS01460 and RR42_RS09880 | -
L-Glutamate:NAD+ oxidoreductase (deaminating) | H2O + NAD + L-Glutamate ⇌ NADH + NH3 + 2-Oxoglutarate + H+ | cytosol | 1.4.1.2, 1.4.1.3, 1.4.1.4 | RR42_RS07270 or RR42_RS02570 | -
4-Aminobutanoate:2-oxoglutarate aminotransferase | 2-Oxoglutarate + GABA ⇌ L-Glutamate + 4-Oxobutanoate | cytosol | 2.6.1.19 | RR42_RS21370 and RR42_RS26160 and RR42_RS26240 | -
L-Glutamate:ammonia ligase (ADP-forming) | ATP + NH3 + L-Glutamate → ADP + Phosphate + L-Glutamine + H+ | cytosol | 6.3.1.2 | RR42_RS12995 | -
L-Glutamine amidohydrolase | H2O + L-Glutamine → NH3 + L-Glutamate | cytosol | 3.5.1.2, 3.5.1.38, 6.3.5.4 | RR42_RS27580 or RR42_RS35170 | -
L-Glutamate:NADP+ oxidoreductase (deaminating) | H2O + NADP + L-Glutamate ⇌ NADPH + NH3 + 2-Oxoglutarate + H+ | cytosol | 1.4.1.3, 1.4.1.4 | RR42_RS33640 and RR42_RS02570 | -
L-Aspartate:2-oxoglutarate aminotransferase | 2-Oxoglutarate + L-Aspartate ⇌ L-Glutamate + Oxaloacetate | cytosol | 2.6.1.1 | RR42_RS26015 and RR42_RS33140 and RR42_RS26625 and RR42_RS21340 and RR42_RS25980 and RR42_RS01590 and RR42_RS33805 and RR42_RS16470 and RR42_RS28185 and RR42_RS05770 and RR42_RS04985 and RR42_RS32165 and RR42_RS35305 | -
L-glutamate 1-carboxy-lyase (4-aminobutanoate-forming) | L-Glutamate + H+ → CO2 + GABA | cytosol | 4.1.1.15 | RR42_RS10745 | -
L-Glutamate:NADP+ oxidoreductase (transaminating) | NADP + 2 L-Glutamate ⇌ NADPH + 2-Oxoglutarate + L-Glutamine + H+ | cytosol | 1.4.1.13 | RR42_RS18985 and RR42_RS18990 | -
L-aspartate:L-glutamine amido-ligase (AMP-forming) | H2O + ATP + L-Aspartate + L-Glutamine → PPi + AMP + L-Glutamate + 2 H+ + L-Asparagine | cytosol | 6.3.5.4 | - | -
L-Asparagine amidohydrolase | H2O + L-Asparagine → NH3 + L-Aspartate | cytosol | 3.5.1.1, 3.5.1.38 | RR42_RS12610 and RR42_RS26140 | -
L-Aspartic acid:oxygen oxidoreductase (deaminating) | H2O + O2 + L-Aspartate → NH3 + H2O2 + Oxaloacetate | cytosol | 1.4.3.16, 1.4.3.2 | RR42_RS24335 and RR42_RS17010 | -
L-Citrulline:L-aspartate ligase (AMP-forming) | ATP + L-Aspartate + Citrulline ⇌ PPi + AMP + 2 H+ + L-Argininosuccinate | cytosol | 6.3.4.5 | RR42_RS17170 | -
2-(Nomega-L-arginino)succinate arginine-lyase (fumarate-forming) | L-Argininosuccinate ⇌ L-Arginine + Fumarate | cytosol | 4.3.2.1 | RR42_RS15925 | -
L-Aspartate ammonia-lyase | L-Aspartate ⇌ NH3 + Fumarate | cytosol | 3.5.1.38, 4.3.1.1 | RR42_RS26135 | -
Succinate-semialdehyde:NADP+ oxidoreductase | H2O + NADP + 4-Oxobutanoate → NADPH + Succinate + 2 H+ | cytosol | 1.2.1.16, 1.2.1.79 | RR42_RS24555 | -
L-Alanine:NAD+ oxidoreductase (deaminating) | H2O + NAD + L-Alanine ⇌ NADH + NH3 + Pyruvate + H+ | cytosol | 1.4.1.1 | RR42_RS10640 | -

Genes: RR42_RS24555, RR42_RS24335, RR42_RS17010, RR42_RS15925, RR42_RS01460, RR42_RS09880, RR42_RS20125, RR42_RS07270, RR42_RS02570, RR42_RS21370, RR42_RS26160, RR42_RS26240, RR42_RS12995, RR42_RS27580, RR42_RS35170, RR42_RS33640, RR42_RS10640, RR42_RS26015, RR42_RS33140, RR42_RS26625, RR42_RS21340, RR42_RS25980, RR42_RS01590, RR42_RS33805, RR42_RS16470, RR42_RS28185, RR42_RS05770, RR42_RS04985, RR42_RS32165, RR42_RS35305, RR42_RS10745, RR42_RS17170, RR42_RS18985, RR42_RS18990, RR42_RS12610, RR42_RS26140, RR42_RS26135

Subsystem: Alanine, aspartate and glutamate metabolism